One subsystem of AGORA2 Enterococcus faecium LCT EF20, a genome-scale metabolic model of Enterococcus faecium LCT EF20, version 2.01: 67 reactions and 45 genes.

- dTDP-4-amino-4,6-dideoxy-D-galactose ⇌ dTDP-3-oxo-4,6-dideoxy-D-glucose + Ammonium in the cytosol. dTDP-4-amino-4,6-dideoxy-D-glucose ammonia-lyase(dTDP-3-oxo-4,6-dideoxy-D-glucose-forming), encoded by WP_002292838.1 or D448_RS0102805.
- CMP + 2 H+ + Plasmenylethanolamine ⇌ 1-Alkenyl-2-acylglycerol + CDP-ethanolamine(1-) in the cytosol. R07384, encoded by D448_RS0103975 or WP_002291862.1.
- N-Acetyl-beta-D-mannosaminyl-1,4-N-acetyl-D- glucosaminyldiphosphoundecaprenol + 45 CDPglycerol ⇌ 45 CMP + 45 H+ + Prenol-45n teichoic acid in the cytosol. CDP-glycerol polyglycerophosphate glycerophosphotransferase, encoded by D448_RS0111150 and D448_RS0111165.
- 45 D-alanine + 45 ATP + Prenol-45n teichoic acid → 45 AMP + 45 H2O + 45 Diphosphate + Prenol-45n teichoic acid-alanine substituted in the cytosol. D-alanine-polyphosphoribitol ligase, encoded by (D448_RS0111880 or D448_RS0111885) and (D448_RS0111870 or WP_002292356.1) and D448_RS0111875 and D448_RS0111865.
- Peptidoglycan polymer (n-1 subunits) + Prenol-45n teichoic acid-alanine substituted ⇌ glycerol teichoic acid (n=45), linked, D-ala substituted + Undecaprenyl phosphate in the cytosol. Teichoic acid D-alanine substituted export, encoded by (D448_RS0111170 or D448_RS0104205) and (D448_RS0111175 or D448_RS0104200).
- UDP-N-acetyl-alpha-D-glucosamine(2-) + Undecaprenyl phosphate → UMP + Undecaprenyl diphospho N-acetyl-glucosamine in the cytosol. UDP-N-acetylglucosamine:undecaprenylphosphate N-acetylglucosamine -1-phosphate transferase (EC 2.7.8.33), encoded by D448_RS0104150.
- H2O + 30 UDP-N-acetyl-D-galactosamine(2-) + 30 UDPglucose ⇌ minor teichoic acid (acetylgalactosamine glucose phosphate, n=30) + 30 UDP + 30 UMP in the cytosol. Minor teichoic acid synthesis (n=30), no gene assigned.
- UDP-N-acetylmuramoyl-L-alanyl-gamma-D-glutamyl-L-lysyl-D-alanyl-D-alanine + Undecaprenyl phosphate → Undecaprenyl-diphospho-N-acetylmuramoyl-L-alanyl-gamma-D-glutamyl-L-lysyl-D-alanyl-D-alanine + UMP in the cytosol. phospho-N-acetylmuramoyl-pentapeptide-transferase (gamma-glutamate) (EC 2.7.8.13), encoded by WP_002291862.1 or D448_RS0103975.
- Undecaprenyl-diphospho-N-acetylmuramoyl-L-alanyl-gamma-D-glutamyl-L-lysyl-D-alanyl-D-alanine + UDP-N-acetyl-alpha-D-glucosamine(2-) → H+ + Undecaprenyl-diphospho-N-acetylmuramoyl-(N-acetylglucosamine)-L-alanyl-gamma-D-glutamyl-L-lysyl-D-alanyl-D-alanine + UDP in the cytosol. UDP-N-acetylglucosamine-N-acetylmuramyl-(pentapeptide)pyrophosphoryl-undecaprenol N-acetylglucosamine transferase (EC 2.4.1.227), encoded by WP_002291857.1 or D448_RS0103985.
- ATP + Ammonium + Undecaprenyl-diphospho-N-acetylmuramoyl-(N-acetylglucosamine)-L-alanyl-gamma-D-glutamyl-L-lysyl-D-alanyl-D-alanine → ADP + H+ + phosphate + Undecaprenyl-diphospho-N-acetylmuramoyl-(N-acetylglucosamine)-L-alanyl-D-isoglutaminyl-L-lysyl-D-alanyl-D-alanine in the cytosol. glutamine synthetase (uaaGgla) (EC 6.3.1.2), encoded by D448_RS0112105.
- Undecaprenyl phosphate + UDP-N-acetylmuramoyl-L-alanyl-D-glutamyl-meso-2,6-diaminopimeloyl-D-alanyl-D-alanine → Undecaprenyl-diphospho-N-acetylmuramoyl-L-alanyl-D-glutamyl-meso-2,6-diaminopimeloyl-D-alanyl-D-alanine + UMP in the cytosol. phospho-N-acetylmuramoyl-pentapeptide-transferase (meso-2,6-diaminopimelate) (EC 2.7.8.13), encoded by D448_RS0103975 or WP_002291862.1.
- UDP-N-acetyl-alpha-D-glucosamine(2-) + Undecaprenyl-diphospho-N-acetylmuramoyl-L-alanyl-D-glutamyl-meso-2,6-diaminopimeloyl-D-alanyl-D-alanine → H+ + Undecaprenyl-diphospho-N-acetylmuramoyl-(N-acetylglucosamine)-L-ala-D-glu-meso-2,6-diaminopimeloyl-D-ala-D-ala + UDP in the cytosol. UDP-N-acetylglucosamine-N-acetylmuramyl-(pentapeptide)pyrophosphoryl-undecaprenol N-acetylglucosamine transferase (EC 2.4.1.227), encoded by D448_RS0103985 or WP_002291857.1.
- ATP + Ammonium + Undecaprenyl-diphospho-N-acetylmuramoyl-(N-acetylglucosamine)-L-ala-D-glu-meso-2,6-diaminopimeloyl-D-ala-D-ala → ADP + H+ + phosphate + Undecaprenyl-diphospho-N-acetylmuramoyl-(N-acetylglucosamine)-L-alanyl-D-glutaminyl-meso-2,6-diaminopimeloyl-D-alanyl-D-alanine in the cytosol. glutamine synthetase (uaagmda) (EC 6.3.1.2), encoded by D448_RS0112105.
- Peptidoglycan polymer (n-1 subunits) + H+ + Undecaprenyl-diphospho-N-acetylmuramoyl-(N-acetylglucosamine)-L-ala-D-glu-meso-2,6-diaminopimeloyl-D-ala-D-ala → Peptidoglycan polymer (n subunits) + CO2 + Undecaprenyl diphosphate in the cytosol. Peptidoglycan subunit synthesis, encoded by D448_RS0103230 or D448_RS0104905 or D448_RS0106305.
- H2O + Undecaprenyl diphosphate → H+ + phosphate + Undecaprenyl phosphate in the cytosol. undecaprenyl-diphosphatase (EC 3.6.1.27), encoded by D448_RS0112625 or WP_002309434.1.
- Peptidoglycan polymer (n-1 subunits) + Prenol-45n teichoic acid-glucose substituted ⇌ glycerol teichoic acid (n=45), linked, glucose substituted + Undecaprenyl phosphate in the cytosol. Teichoic acid glucose substituted export, encoded by (D448_RS0111170 or D448_RS0104205) and (D448_RS0104200 or D448_RS0111175).
- Peptidoglycan polymer (n-1 subunits) + Prenol-45n teichoic acid ⇌ glycerol teichoic acid (n=45), linked, unsubstituted + Undecaprenyl phosphate in the cytosol. Teichoic acid unsubstituted export, encoded by (D448_RS0104205 or D448_RS0111170) and (D448_RS0104200 or D448_RS0111175).
- Prenol-45n teichoic acid + 45 UDPglucose ⇌ 45 H+ + Prenol-45n teichoic acid-glucose substituted + 45 UDP in the cytosol. Polyglycerol-phosphate alpha-glucosyltransferase, no gene assigned.
- Ethanolamine → Acetaldehyde + Ammonium in the cytosol. Ethanolamine ammonia-lyase (EC 4.3.1.7), encoded by D448_RS0112390 or WP_002306865.1.
- Acetyl-CoA + D-Glucosamine 1-phosphate → N-Acetyl-D-glucosamine 1-phosphate + CoA + H+ in the cytosol. glucosamine-1-phosphate N-acetyltransferase (EC 2.3.1.157), encoded by 1245477.3.1821_5_4.peg.
- ATP + Ammonium + Undecaprenyl-diphospho-N-acetylmuramoyl-(N-acetylglucosamine)-L-alanyl-D-glutamyl-L-lysyl-D-alanyl-D-alanine → ADP + H+ + phosphate + Undecaprenyl-diphospho-N-acetylmuramoyl-(N-acetylglucosamine)-L-alanyl-D-glutaminyl-L-lysyl-D-alanyl-D-alanine in the cytosol. glutamine synthetase (uaaAgld) (EC 6.3.1.2), encoded by D448_RS0112105.
- Glycerol 3-phosphate + fa6coa,Iso-C16:0 CoA Isohexadecanoyl-CoA ⇌ 1-hexadecanoyl-sn-glycerol 3-phosphate + CoA in the cytosol. Hexadecanoyl(palmitoyl)-glycerol-3-phosphate O-acyltransferase, encoded by WP_002290229.1 or (D448_RS0110290 and D448_RS0108815).
- 1,2-Diisoheptadecanoyl-sn-glycerol + UDPglucose ⇌ H+ + Monoglucosyl-1,2 diisoheptadecanoylglycerol + UDP in the cytosol. isoheptadecanoyl-UDP-glucosyltransferase (monoglucosyl), no gene assigned.
- Monoglucosyl-1,2 diisoheptadecanoylglycerol + UDPglucose ⇌ Diglucosyl-1,2 diisoheptadecanoylglycerol + H+ + UDP in the cytosol. isoheptadecanoyl-UDP-glucosyltransferase (diglucosyl), no gene assigned.
- 24 CDPglycerol + Diglucosyl-1,2 diisoheptadecanoylglycerol ⇌ 24 CMP + 24 H+ + Isoheptadecanoyllipoteichoic acid (n=24), linked, unsubstituted in the cytosol. isoheptadecanoyl-lipoteichoic acid synthesis (n=24), linked, unsubstituted (EC 2.7.8.12), encoded by D448_RS0111165.
- Isoheptadecanoyllipoteichoic acid (n=24), linked, unsubstituted + 24 UDPglucose ⇌ 24 H+ + Isoheptadecanoyllipoteichoic acid (n=24), linked, glucose substituted + 24 UDP in the cytosol. Isoheptadecanoyl-lipoteichoic acid synthesis n=24 linked glucose substituted, no gene assigned.
- 24 D-alanine + 24 ATP + Isoheptadecanoyllipoteichoic acid (n=24), linked, unsubstituted → 24 AMP + 24 H2O + Isoheptadecanoyllipoteichoic acid (n=24), linked, D-alanine substituted + 24 Diphosphate in the cytosol. Isoheptadecanoyl-lipoteichoic acid synthesis n=24 unlinked D-alanine substituted, encoded by D448_RS0111865.
- Isoheptadecanoyllipoteichoic acid (n=24), linked, unsubstituted + 24 UDP-N-acetyl-alpha-D-glucosamine(2-) ⇌ 24 H+ + Isoheptadecanoyllipoteichoic acid (n=24), linked, N-acetyl-D-glucosamine + 24 UDP in the cytosol. isoheptadecanoyl-lipoteichoic acid synthesis (n=24), linked, N-acetylglucosamine substituted (EC 2.7.8.-), encoded by D448_RS0104150.
- D-Glucosamine 1-phosphate ⇌ D-Glucosamine 6-phosphate in the cytosol. phosphoglucosamine mutase (EC 5.4.2.10), encoded by 1245477.3.1398_3.peg or 1245477.3.239_3.peg.
- Glycerol 3-phosphate + Stearoyl-CoA (n-C18:0CoA) → 1-octadecanoyl-sn-glycerol 3-phosphate + CoA in the cytosol. Stearoyl-glycerol-3-phosphate O-acyltransferase, encoded by WP_002290229.1 or (D448_RS0108815 and D448_RS0110290).
- 1,2-Diacyl-sn-glycerol (dioctadecanoyl, n-C18:0) + UDPglucose → H+ + Monoglucosyl-1,2 distearoylglycerol + UDP in the cytosol. Stearoyl-UDP-glucosyltransferase monoglucosyl, no gene assigned.
- Monoglucosyl-1,2 distearoylglycerol + UDPglucose → Diglucosyl-1,2 distearoylglycerol + H+ + UDP in the cytosol. Stearoyl-UDP-glucosyltransferase diglucosyl, no gene assigned.
- 24 CDPglycerol + Diglucosyl-1,2 distearoylglycerol ⇌ 24 CMP + 24 H+ + Stearoyllipoteichoic acid (n=24), linked, unsubstituted in the cytosol. stearoyl-lipoteichoic acid synthesis (n=24), linked, unsubstituted (EC 2.7.8.12), encoded by D448_RS0111165.
- Stearoyllipoteichoic acid (n=24), linked, unsubstituted + 24 UDPglucose ⇌ 24 H+ + Stearoyllipoteichoic acid (n=24), linked, glucose substituted + 24 UDP in the cytosol. Stearoyl-lipoteichoic acsd synthesis n=24 linked glucose substituted, no gene assigned.
- 24 D-alanine + 24 ATP + Stearoyllipoteichoic acid (n=24), linked, unsubstituted → 24 AMP + 24 H2O + 24 Diphosphate + Stearoyllipoteichoic acid (n=24), linked, D-alanine substituted in the cytosol. Stearoyl-lipoteichoic acid synthesis n=24 unlinked D-alanine substituted, encoded by D448_RS0111865.
- Stearoyllipoteichoic acid (n=24), linked, unsubstituted + 24 UDP-N-acetyl-alpha-D-glucosamine(2-) ⇌ 24 H+ + Stearoyllipoteichoic acid (n=24), linked, N-acetyl-D-glucosamine + 24 UDP in the cytosol. stearoyl-lipoteichoic acid synthesis (n=24), linked, N-acetylglucosamine substituted (EC 2.7.8.-), encoded by D448_RS0104150.
- Glycerol 3-phosphate + Tetradecanoyl-CoA (n-C14:0CoA) ⇌ 1-tetradecanoyl-sn-glycerol 3-phosphate + CoA in the cytosol. Tetradecanoyl-CoA(myristoyl)-glycerol-3-phosphate O-acyltransferase, encoded by WP_002290229.1 or (D448_RS0108815 and D448_RS0110290).
- dTDP-4-dehydro-6-deoxy-alpha-D-glucose(2-) → dTDP-4-dehydro-6-deoxy-L-mannose(2-) in the cytosol. DTDP-4-Dehydrorhamnose 3, 5-Epimerase (EC 5.1.3.13), encoded by D448_RS0104175 or WP_002292883.1.
- 24 CDPglycerol + Diglucosyl-1,2 dimyristoylglycerol ⇌ 24 CMP + 24 H+ + Myristoyllipoteichoic acid (n=24), linked, unsubstituted in the cytosol. myristoyl-lipoteichoic acid synthesis (n=24), linked, unsubstituted (EC 2.7.8.12), encoded by D448_RS0111165.
- 24 D-alanine + 24 ATP + Myristoyllipoteichoic acid (n=24), linked, unsubstituted → 24 AMP + 24 H2O + Myristoyllipoteichoic acid (n=24), linked, D-alanine substituted + 24 Diphosphate in the cytosol. Myristoyl-lipoteichoic acid synthesis n=24 unlinked D-alanine substituted, encoded by D448_RS0111865.
- Myristoyllipoteichoic acid (n=24), linked, unsubstituted + 24 UDP-N-acetyl-alpha-D-glucosamine(2-) ⇌ 24 H+ + Myristoyllipoteichoic acid (n=24), linked, N-acetyl-D-glucosamine + 24 UDP in the cytosol. myristoyl-lipoteichoic acid synthesis (n=24), linked, N-acetylglucosamine substituted (EC 2.7.8.-), encoded by D448_RS0104150.
- 24 CDPglycerol + Diglucosyl-1,2 dipalmitoylglycerol ⇌ 24 CMP + 24 H+ + Palmitoyllipoteichoic acid (n=24), linked, unsubstituted in the cytosol. palmitoyl-lipoteichoic acid synthesis (n=24), linked, unsubstituted (EC 2.7.8.12), encoded by D448_RS0111165.
- 24 D-alanine + 24 ATP + Palmitoyllipoteichoic acid (n=24), linked, unsubstituted → 24 AMP + 24 H2O + Palmitoyllipoteichoic acid (n=24), linked, D-alanine substituted + 24 Diphosphate in the cytosol. Palmitoyl-lipoteichoic acid synthesis n=24 unlinked D-alanine substituted, encoded by D448_RS0111865.
- Palmitoyllipoteichoic acid (n=24), linked, unsubstituted + 24 UDP-N-acetyl-alpha-D-glucosamine(2-) ⇌ 24 H+ + Palmitoyllipoteichoic acid (n=24), linked, N-acetyl-D-glucosamine + 24 UDP in the cytosol. palmitoyl-lipoteichoic acid synthesis (n=24), linked, N-acetylglucosamine substituted (EC 2.7.8.-), encoded by D448_RS0104150.
- 24 CDPglycerol + Diglucosyl-1,2 dianteisopentadecanoylglycerol ⇌ Anteisopentadecanoyllipoteichoic acid (n=24), linked, unsubstituted + 24 CMP + 24 H+ in the cytosol. anteisopentadecanoyl-lipoteichoic acid synthesis (n=24), linked, unsubstituted (EC 2.7.8.12), encoded by D448_RS0111165.
- Anteisopentadecanoyllipoteichoic acid (n=24), linked, unsubstituted + 24 D-alanine + 24 ATP → Anteisopentadecanoyllipoteichoic acid (n=24), linked, D-alanine substituted + 24 AMP + 24 H2O + 24 Diphosphate in the cytosol. Anteisopentadecanoyl-lipoteichoic acid synthesis n=24 unlinked D-alanine substituted, encoded by D448_RS0111865.
- Anteisopentadecanoyllipoteichoic acid (n=24), linked, unsubstituted + 24 UDP-N-acetyl-alpha-D-glucosamine(2-) ⇌ Anteisopentadecanoyllipoteichoic acid (n=24), linked, N-acetyl-D-glucosamine + 24 H+ + 24 UDP in the cytosol. anteisopentadecanoyl-lipoteichoic acid synthesis (n=24), linked, N-acetylglucosamine substituted (EC 2.7.8.-), encoded by D448_RS0104150.
- 24 CDPglycerol + Diglucosyl-1,2 dianteisoheptadecanoylglycerol ⇌ Anteisoheptadecanoyllipoteichoic acid (n=24), linked, unsubstituted + 24 CMP + 24 H+ in the cytosol. anteisoheptadecanoyl-lipoteichoic acid synthesis (n=24), linked, unsubstituted (EC 2.7.8.12), encoded by D448_RS0111165.
- Anteisoheptadecanoyllipoteichoic acid (n=24), linked, unsubstituted + 24 UDPglucose ⇌ Anteisoheptadecanoyllipoteichoic acid (n=24), linked, glucose substituted + 24 H+ + 24 UDP in the cytosol. Anteisoheptadecanoyl-lipoteichoic acid synthesis n=24 linked glucose substituted, no gene assigned.
- Anteisoheptadecanoyllipoteichoic acid (n=24), linked, unsubstituted + 24 D-alanine + 24 ATP → Anteisoheptadecanoyllipoteichoic acid (n=24), linked, D-alanine substituted + 24 AMP + 24 H2O + 24 Diphosphate in the cytosol. Anteisoheptadecanoyl-lipoteichoic acid synthesis n=24 unlinked D-alanine substituted, encoded by D448_RS0111865.
- Anteisoheptadecanoyllipoteichoic acid (n=24), linked, unsubstituted + 24 UDP-N-acetyl-alpha-D-glucosamine(2-) ⇌ Anteisoheptadecanoyllipoteichoic acid (n=24), linked, N-acetyl-D-glucosamine + 24 H+ + 24 UDP in the cytosol. anteisoheptadecanoyl-lipoteichoic acid synthesis (n=24), linked, N-acetylglucosamine substituted (EC 2.7.8.-), encoded by D448_RS0104150.
- 24 CDPglycerol + Diglucosyl-1,2 diisotetradecanoylglycerol ⇌ 24 CMP + 24 H+ + Isotetradecanoyllipoteichoic acid (n=24), linked, unsubstituted in the cytosol. isotetradecanoyl-lipoteichoic acid synthesis (n=24), linked, unsubstituted (EC 2.7.8.12), encoded by D448_RS0111165.
- 24 D-alanine + 24 ATP + Isotetradecanoyllipoteichoic acid (n=24), linked, unsubstituted → 24 AMP + 24 H2O + Isotetradecanoyllipoteichoic acid (n=24), linked, D-alanine substituted + 24 Diphosphate in the cytosol. Isotetradecanoyl-lipoteichoic acid synthesis n=24 unlinked D-alanine substituted, encoded by D448_RS0111865.
- Isotetradecanoyllipoteichoic acid (n=24), linked, unsubstituted + 24 UDP-N-acetyl-alpha-D-glucosamine(2-) ⇌ 24 H+ + Isotetradecanoyllipoteichoic acid (n=24), linked, N-acetyl-D-glucosamine + 24 UDP in the cytosol. isotetradecanoyl-lipoteichoic acid synthesis (n=24), linked, N-acetylglucosamine substituted (EC 2.7.8.-), encoded by D448_RS0104150.
- 24 CDPglycerol + Diglucosyl-1,2 diisopentadecanoylglycerol ⇌ 24 CMP + 24 H+ + Isopentadecanoyllipoteichoic acid (n=24), linked, unsubstituted in the cytosol. isopentadecanoyl-lipoteichoic acid synthesis (n=24), linked, unsubstituted (EC 2.7.8.12), encoded by D448_RS0111165.
- 24 D-alanine + 24 ATP + Isopentadecanoyllipoteichoic acid (n=24), linked, unsubstituted → 24 AMP + 24 H2O + Isopentadecanoyllipoteichoic acid (n=24), linked, D-alanine substituted + 24 Diphosphate in the cytosol. Isopentadecanoyl-lipoteichoic acid synthesis n=24 unlinked D-alanine substituted, encoded by D448_RS0111865.
- Isopentadecanoyllipoteichoic acid (n=24), linked, unsubstituted + 24 UDP-N-acetyl-alpha-D-glucosamine(2-) ⇌ 24 H+ + Isopentadecanoyllipoteichoic acid (n=24), linked, N-acetyl-D-glucosamine + 24 UDP in the cytosol. isopentadecanoyl-lipoteichoic acid synthesis (n=24), linked, N-acetylglucosamine substituted (EC 2.7.8.-), encoded by D448_RS0104150.
- 24 CDPglycerol + Diglucosyl-1,2 diisohexadecanoylglycerol ⇌ 24 CMP + 24 H+ + Isohexadecanoyllipoteichoic acid (n=24), linked, unsubstituted in the cytosol. isohexadecanoyl-lipoteichoic acid synthesis (n=24), linked, unsubstituted (EC 2.7.8.12), encoded by D448_RS0111165.
- 24 D-alanine + 24 ATP + Isohexadecanoyllipoteichoic acid (n=24), linked, unsubstituted → 24 AMP + 24 H2O + Isohexadecanoyllipoteichoic acid (n=24), linked, D-alanine substituted + 24 Diphosphate in the cytosol. Isohexadecanoyl-lipoteichoic acid synthesis n=24 unlinked D-alanine substituted, encoded by D448_RS0111865.
- Isohexadecanoyllipoteichoic acid (n=24), linked, unsubstituted + 24 UDP-N-acetyl-alpha-D-glucosamine(2-) ⇌ 24 H+ + Isohexadecanoyllipoteichoic acid (n=24), linked, N-acetyl-D-glucosamine + 24 UDP in the cytosol. isohexadecanoyl-lipoteichoic acid synthesis (n=24), linked, N-acetylglucosamine substituted (EC 2.7.8.-), encoded by D448_RS0104150.
- H+ + NADPH + UDP-N-acetyl-3-O-(1-carboxyvinyl)-D-glucosamine → NADP+ + UDP-N-acetylmuramate in the cytosol. UDP-N-acetylenolpyruvoylglucosamine reductase (EC 1.1.1.158), encoded by WP_002317944.1 or D448_RS0102445.
- L-alanine + ATP + UDP-N-acetylmuramate → ADP + H+ + phosphate + UDP-N-acetylmuramoyl-L-alanine in the cytosol. UDP-N-acetylmuramoyl-L-alanine synthetase (EC 6.3.2.8), encoded by D448_RS0107175.
- ATP + D-Glutamate + UDP-N-acetylmuramoyl-L-alanine → ADP + H+ + phosphate + UDP-N-acetylmuramoyl-L-alanyl-D-glutamate in the cytosol. UDP-N-acetylmuramoyl-L-alanyl-D-glutamate synthetase (EC 6.3.2.9), encoded by WP_002291860.1 or D448_RS0103980.
- ATP + L-lysine + UDP-N-acetylmuramoyl-L-alanyl-D-glutamate ⇌ ADP + H+ + phosphate + UDP-N-acetylmuramoyl-L-alanyl-alpha-D-glutamyl-L-lysine in the cytosol. UDP-N-acetylmuramoyl-L-alanyl-D-glutamate:L-lysine ligase, encoded by D448_RS0107915 or WP_016853217.1.
- meso-2,6-Diaminoheptanedioate + ATP + UDP-N-acetylmuramoyl-L-alanyl-D-glutamate → ADP + H+ + phosphate + UDP-N-acetylmuramoyl-L-alanyl-D-gamma-glutamyl-meso-2,6-diaminopimelate in the cytosol. UDP-N-acetylmuramoyl-L-alanyl-D-glutamyl-meso-2,6-diaminopimelate synthetase (EC 6.3.2.13), encoded by WP_025478001.1.
- D-Alanyl-D-alanine + ATP + UDP-N-acetylmuramoyl-L-alanyl-D-gamma-glutamyl-meso-2,6-diaminopimelate → ADP + H+ + phosphate + UDP-N-acetylmuramoyl-L-alanyl-D-glutamyl-meso-2,6-diaminopimeloyl-D-alanyl-D-alanine in the cytosol. UDP-N-acetylmuramoyl-L-alanyl-D-glutamyl-meso-2,6-diaminopimeloyl-D-alanyl-D-alanine synthetase (EC 6.3.2.15), encoded by WP_002293421.1.
- Farnesyl diphosphate + 8 Isopentenyl diphosphate → 8 Diphosphate + Undecaprenyl diphosphate in the cytosol. Undecaprenyl diphosphate synthase (EC 2.5.1.31), encoded by D448_RS0107775.

Subsystem: Cell wall biosynthesis